One subsystem of EMBL GEMs Phocaeicola abscessus CCUG 55929, a genome-scale metabolic model of Phocaeicola abscessus CCUG 55929: 7 reactions and 2 genes.
The model file names no subsystems; reactions are grouped by the subsystem or pathway that their identifiers have in BiGG, VMH, KEGG or MetaCyc, so a group may be only a fragment of its pathway.

reaction | equation | compartment | EC | gene rule | PMID
3-methylbutanoic acid transport via diffusion (extracellular to periplasm) | 3-Methylbutanoic acid [extracellular space] ⇌ 3-Methylbutanoic acid [periplasm] | several | - | BN102_RS08940 [WP_019208794_1] | -
Guanine transport via diffusion (extracellular to periplasm) | Guanine [extracellular space] ⇌ Guanine [periplasm] | several | - | BN102_RS08940 [WP_019208794_1] | -
4-hydroxyphenylacetate transport via diffusion (extracellular to periplasm) | 4-Hydroxyphenylacetate [extracellular space] ⇌ 4-Hydroxyphenylacetate [periplasm] | several | - | BN102_RS09060 [WP_019208823_1] | -
KDO(2)-lipid IV A transport via vector (periplasm to extracellular) | KDO(2)-lipid IV(A) [periplasm] → KDO(2)-lipid IV(A) [extracellular space] | several | - | - | -
Oxalate:Formate antiporter (extracellular to periplasm) | Oxalate [extracellular space] ⇌ Oxalate [periplasm] | several | - | BN102_RS08940 [WP_019208794_1] | -
Salmochelin S4 Fe III transport via ton system extracellular | H+ [periplasm] + Salmochelin-S4-Fe-III [extracellular space] → H+ [cytosol] + Salmochelin-S4-Fe-III [periplasm] | several | - | - | -
Toluene  outer membrane porin transport | Toluene [extracellular space] ⇌ Toluene [periplasm] | several | - | BN102_RS08940 [WP_019208794_1] | -

Genes: BN102_RS08940, BN102_RS09060

Subsystem: Transport, Outer Membrane